Transport, Inner Membrane in an organism or community that the file does not name (part 1 of 3)
Subsystem of SRR9220153.asm1 (Gibbons-Lab/2021_microbiome_course_data), a genome-scale metabolic model of an organism or community that the file does not name. It holds 404 reactions and 332 genes.
The model file names no subsystems; reactions are grouped by the subsystem or pathway that their identifiers have in BiGG, VMH, KEGG or MetaCyc, so a group may be only a fragment of its pathway.

1. 1,2 diacylglycerol transport via flipping (periplasm to cytoplasm, n-C14:0)
   1,2-Diacyl-sn-glycerol (ditetradecanoyl, n-C14:0) [periplasm] → 1,2-Diacyl-sn-glycerol (ditetradecanoyl, n-C14:0) [cytosol]

2. 1,2 diacylglycerol transport via flipping (periplasm to cytoplasm, n-C16:0)
   1,2-Diacyl-sn-glycerol (dihexadecanoyl, n-C16:0) [periplasm] → 1,2-Diacyl-sn-glycerol (dihexadecanoyl, n-C16:0) [cytosol]

3. 1,2 diacylglycerol transport via flipping (periplasm to cytoplasm, n-C18:0)
   1,2-Diacyl-sn-glycerol (dioctadecanoyl, n-C18:0) [periplasm] → 1,2-Diacyl-sn-glycerol (dioctadecanoyl, n-C18:0) [cytosol]

4. 1,2 diacylglycerol transport via flipping (periplasm to cytoplasm, n-C18:1)
   1,2-Diacyl-sn-glycerol (dioctadec-11-enoyl, n-C18:1) [periplasm] → 1,2-Diacyl-sn-glycerol (dioctadec-11-enoyl, n-C18:1) [cytosol]

5. (R)-Propane-1,2-diol facilitated transport (periplasm)
   (R)-Propane-1,2-diol [periplasm] ⇌ (R)-Propane-1,2-diol [cytosol]
   Genes: k141_11_29

6. (S)-Propane-1,2-diol facilitated transport (periplasm)
   (S)-Propane-1,2-diol [periplasm] ⇌ (S)-Propane-1,2-diol [cytosol]
   Genes: k141_11_29

7. 1,4-alpha-D-glucan transport via ABC system (periplasm)
   1,4-alpha-D-glucan [periplasm] + ATP [cytosol] + H2O [cytosol] → 1,4-alpha-D-glucan [cytosol] + ADP [cytosol] + H+ [cytosol] + Phosphate [cytosol]
   Genes: k141_260_10 and k141_260_11 and k141_260_8 and k141_260_9

8. 2,3-diaminopropionate transport in via proton symport
   2,3-diaminopropionate [periplasm] + H+ [periplasm] → 2,3-diaminopropionate [cytosol] + H+ [cytosol]

9. 2 5 diketo D gluconate transport via proton symport  reversible  periplasm
   2,5-diketo-D-gluconate [periplasm] + H+ [periplasm] → 2,5-diketo-D-gluconate [cytosol] + H+ [cytosol]

10. 2-Acyl-sn-glycero-3-phosphatidate (n-C12:0) transporter via facilitated diffusion (periplasm)
   2-dodecanoyl-sn-glycerol 3-phosphate [periplasm] → 2-dodecanoyl-sn-glycerol 3-phosphate [cytosol]
   Genes: k141_292_38

11. 2-Acyl-sn-glycero-3-phosphatidate (n-C14:1) transporter via facilitated diffusion (periplasm)
   2-tetradec-7-enoyl-sn-glycerol 3-phosphate [periplasm] → 2-tetradec-7-enoyl-sn-glycerol 3-phosphate [cytosol]
   Genes: k141_292_38

12. 2-Acyl-sn-glycero-3-phosphatidate (n-C16:1) transporter via facilitated diffusion (periplasm)
   2-hexadec-9-enoyl-sn-glycerol 3-phosphate [periplasm] → 2-hexadec-9-enoyl-sn-glycerol 3-phosphate [cytosol]
   Genes: k141_292_38

13. 2-Acyl-sn-glycero-3-phosphoethanolamine (n-C12:0) transporter via facilitated diffusion (periplasm)
   2-Acyl-sn-glycero-3-phosphoethanolamine (n-C12:0) [periplasm] → 2-Acyl-sn-glycero-3-phosphoethanolamine (n-C12:0) [cytosol]
   Genes: k141_292_38

14. 2-Acyl-sn-glycero-3-phosphoethanolamine (n-C14:0) transporter via facilitated diffusion (periplasm)
   2-Acyl-sn-glycero-3-phosphoethanolamine (n-C14:0) [periplasm] → 2-Acyl-sn-glycero-3-phosphoethanolamine (n-C14:0) [cytosol]
   Genes: k141_292_38

15. 2-Acyl-sn-glycero-3-phosphoethanolamine (n-C14:1) transporter via facilitated diffusion (periplasm)
   2-Acyl-sn-glycero-3-phosphoethanolamine (n-C14:1) [periplasm] → 2-Acyl-sn-glycero-3-phosphoethanolamine (n-C14:1) [cytosol]
   Genes: k141_292_38

16. 2-Acyl-sn-glycero-3-phosphoethanolamine (n-C16:0) transporter via facilitated diffusion (periplasm)
   2-Acyl-sn-glycero-3-phosphoethanolamine (n-C16:0) [periplasm] → 2-Acyl-sn-glycero-3-phosphoethanolamine (n-C16:0) [cytosol]
   Genes: k141_292_38

17. 2-Acyl-sn-glycero-3-phosphoethanolamine (n-C16:1) transporter via facilitated diffusion (periplasm)
   2-Acyl-sn-glycero-3-phosphoethanolamine (n-C16:1) [periplasm] → 2-Acyl-sn-glycero-3-phosphoethanolamine (n-C16:1) [cytosol]
   Genes: k141_292_38

18. 2-Acyl-sn-glycero-3-phosphoethanolamine (n-C18:0) transporter via facilitated diffusion (periplasm)
   2-Acyl-sn-glycero-3-phosphoethanolamine (n-C18:0) [periplasm] → 2-Acyl-sn-glycero-3-phosphoethanolamine (n-C18:0) [cytosol]
   Genes: k141_292_38

19. 2-Acyl-sn-glycero-3-phosphoethanolamine (n-C18:1) transporter via facilitated diffusion (periplasm)
   2-Acyl-sn-glycero-3-phosphoethanolamine (n-C18:1) [periplasm] → 2-Acyl-sn-glycero-3-phosphoethanolamine (n-C18:1) [cytosol]
   Genes: k141_292_38

20. 2-Acyl-sn-glycero-3-phosphoglycerol (n-C12:0) transporter via facilitated diffusion (periplasm)
   2-Acyl-sn-glycero-3-phosphoglycerol (n-C12:0) [periplasm] → 2-Acyl-sn-glycero-3-phosphoglycerol (n-C12:0) [cytosol]
   Genes: k141_292_38

21. 2-Acyl-sn-glycero-3-phosphoglycerol (n-C14:0) transporter via facilitated diffusion (periplasm)
   2-Acyl-sn-glycero-3-phosphoglycerol (n-C14:0) [periplasm] → 2-Acyl-sn-glycero-3-phosphoglycerol (n-C14:0) [cytosol]
   Genes: k141_292_38

22. 2-Acyl-sn-glycero-3-phosphoglycerol (n-C14:1) transporter via facilitated diffusion (periplasm)
   2-Acyl-sn-glycero-3-phosphoglycerol (n-C14:1) [periplasm] → 2-Acyl-sn-glycero-3-phosphoglycerol (n-C14:1) [cytosol]
   Genes: k141_292_38

23. 2-Acyl-sn-glycero-3-phosphoglycerol (n-C16:0) transporter via facilitated diffusion (periplasm)
   2-Acyl-sn-glycero-3-phosphoglycerol (n-C16:0) [periplasm] → 2-Acyl-sn-glycero-3-phosphoglycerol (n-C16:0) [cytosol]
   Genes: k141_292_38

24. 2-Acyl-sn-glycero-3-phosphoglycerol (n-C16:1) transporter via facilitated diffusion (periplasm)
   2-Acyl-sn-glycero-3-phosphoglycerol (n-C16:1) [periplasm] → 2-Acyl-sn-glycero-3-phosphoglycerol (n-C16:1) [cytosol]
   Genes: k141_292_38

25. 2-Acyl-sn-glycero-3-phosphoglycerol (n-C18:0) transporter via facilitated diffusion (periplasm)
   2-Acyl-sn-glycero-3-phosphoglycerol (n-C18:0) [periplasm] → 2-Acyl-sn-glycero-3-phosphoglycerol (n-C18:0) [cytosol]
   Genes: k141_292_38

26. 2-Acyl-sn-glycero-3-phosphoglycerol (n-C18:1) transporter via facilitated diffusion (periplasm)
   2-Acyl-sn-glycero-3-phosphoglycerol (n-C18:1) [periplasm] → 2-Acyl-sn-glycero-3-phosphoglycerol (n-C18:1) [cytosol]
   Genes: k141_292_38

27. 2 ketogluconate transporter
   2-Dehydro-D-gluconate [periplasm] + H+ [periplasm] → 2-Dehydro-D-gluconate [cytosol] + H+ [cytosol]
   Genes: k141_32_8

28. D Glycerate 2 phosphate phosphate antiporter periplasm
   D-Glycerate 2-phosphate [periplasm] + Phosphate [cytosol] → D-Glycerate 2-phosphate [cytosol] + Phosphate [periplasm]
   Genes: k141_111_54

29. H+/Isovalerate symport (periplasm)
   3-Methylbutanoic acid [periplasm] + H+ [periplasm] → 3-Methylbutanoic acid [cytosol] + H+ [cytosol]
   Genes: k141_49_137

30. Na+/Isovalerate symport (periplasm)
   3-Methylbutanoic acid [periplasm] + Sodium [periplasm] → 3-Methylbutanoic acid [cytosol] + Sodium [cytosol]
   Genes: k141_49_137

31. 3OXOADPt LPAREN pp RPAREN
   3-Oxoadipate [periplasm] + H+ [periplasm] → 3-Oxoadipate [cytosol] + H+ [cytosol]
   Genes: k141_295_68

32. 3 Phospho D glycerate phosphate antiporter periplasm
   3-Phospho-D-glycerate [periplasm] + Phosphate [cytosol] → 3-Phospho-D-glycerate [cytosol] + Phosphate [periplasm]
   Genes: k141_111_54

33. P-aminobenzoyl glutamate:H+ symporter
   4-aminobenzoyl-glutamate [periplasm] + H+ [periplasm] → 4-aminobenzoyl-glutamate [cytosol] + H+ [cytosol]
   Genes: k141_274_79

34. 4 hydroxyphenylacetate transport in via proton symport periplasm
   4-Hydroxyphenylacetate [periplasm] + H+ [periplasm] → 4-Hydroxyphenylacetate [cytosol] + H+ [cytosol]
   Genes: k141_111_42

35. 4 hydroxyphenylacetate transport in via proton symport periplasm
   4 Hydroxyphenylacetic acid C8H8O3 [periplasm] + H+ [periplasm] → 4 Hydroxyphenylacetic acid C8H8O3 [cytosol] + H+ [cytosol]
   Genes: k141_111_61

36. 4-hydroxy-L-threonine transport
   4-Hydroxy-L-threonine [periplasm] + H+ [periplasm] → 4-Hydroxy-L-threonine [cytosol] + H+ [cytosol]
   Genes: k141_107_21

37. 5-Dehydro-D-gluconate transport via proton symport, reversible (periplasm)
   5-Dehydro-D-gluconate [periplasm] + H+ [periplasm] → 5-Dehydro-D-gluconate [cytosol] + H+ [cytosol]
   Genes: k141_214_73

38. 5-Methylthio-D-ribose transport via proton symport (periplasm)
   5-Methylthio-D-ribose [periplasm] + H+ [periplasm] → 5-Methylthio-D-ribose [cytosol] + H+ [cytosol]

39. Acetoacetate transport via proton symport  (periplasm)
   Acetoacetate [periplasm] + H+ [periplasm] → Acetoacetate [cytosol] + H+ [cytosol]
   Genes: k141_111_33

40. Acetaldehyde reversible transport (periplasm)
   Acetaldehyde [periplasm] ⇌ Acetaldehyde [cytosol]
   Genes: none (spontaneous)

41. N-acetylneuraminate proton symport (periplasm)
   N-Acetylneuraminate [periplasm] + H+ [periplasm] → N-Acetylneuraminate [cytosol] + H+ [cytosol]
   Genes: k141_62_4

42. Citrate transport via sodium symport  periplasm
   Cis-Aconitate [periplasm] + Sodium [periplasm] → Cis-Aconitate [cytosol] + Sodium [cytosol]
   Genes: k141_117_73

43. Cisaconitate transport periplasm
   Cis-Aconitate [periplasm] → Cis-Aconitate [cytosol]
   Genes: k141_117_73

44. O-Acetyl-L-serine export via facilitated transport
   O-Acetyl-L-serine [cytosol] → O-Acetyl-L-serine [periplasm]
   Genes: k141_175_30 or k141_295_59

45. Acetate reversible transport via proton symport (periplasm)
   Acetate [periplasm] + H+ [periplasm] → Acetate [cytosol] + H+ [cytosol]
   Genes: k141_297_104 or k141_49_137

46. Na+/Acetate symport (periplasm)
   Acetate [periplasm] + Sodium [periplasm] → Acetate [cytosol] + Sodium [cytosol]
   Genes: k141_49_137

47. Acetate transport in via proton symport
   Acetate [periplasm] + 2 H+ [periplasm] → Acetate [cytosol] + 2 H+ [cytosol]
   Genes: k141_303_8

48. Adenine transport via proton symport (reversible) (periplasm)
   Adenine [periplasm] + H+ [periplasm] → Adenine [cytosol] + H+ [cytosol]
   Genes: k141_22_33 or k141_265_19 or k141_299_11

49. Adenosine transport in via proton symport (periplasm)
   Adenosine [periplasm] + H+ [periplasm] → Adenosine [cytosol] + H+ [cytosol]
   Genes: k141_17_40 or k141_196_18

50. AEP transport via ABC system periplasm
   2-Aminoethylphosphonate [periplasm] + ATP [cytosol] + H2O [cytosol] → 2-Aminoethylphosphonate [cytosol] + ADP [cytosol] + H+ [cytosol] + Phosphate [cytosol]
   Genes: k141_289_19 or (k141_294_20 and k141_297_45) or (k141_49_95 and k141_49_97)

51. Aminoimidazole riboside facilitated transport periplasm
   Aminoimidazole-riboside [periplasm] ⇌ Aminoimidazole-riboside [cytosol]

52. 2-oxoglutarate reversible transport via symport (periplasm)
   2-Oxoglutarate [periplasm] + H+ [periplasm] → 2-Oxoglutarate [cytosol] + H+ [cytosol]
   Genes: k141_295_68

53. D-alanyl-D-alanine (DalaDala) transport via ABC system (periplasm)
   D-Alanyl-D-alanine [periplasm] + ATP [cytosol] + H2O [cytosol] → ADP [cytosol] + D-Alanyl-D-alanine [cytosol] + H+ [cytosol] + Phosphate [cytosol]
   Genes: (k141_171_15 and k141_171_16 and k141_171_17 and k141_171_19) or (k141_113_26 and k141_113_28 and k141_113_29 and k141_113_30 and k141_113_31) or (k141_171_15 and k141_171_16 and k141_171_17 and k141_171_18 and k141_171_19)

54. Allantoin transport in via proton symport (periplasm)
   Allantoin [periplasm] + H+ [periplasm] → Allantoin [cytosol] + H+ [cytosol]
   Genes: k141_255_4

55. D-allose transport via ABC system (periplasm)
   D-Allose [periplasm] + ATP [cytosol] + H2O [cytosol] → ADP [cytosol] + D-Allose [cytosol] + H+ [cytosol] + Phosphate [cytosol]
   Genes: k141_49_112 and k141_49_113 and k141_49_114

56. Ampicilin transport  periplasm
   Ampicillin [periplasm] → Ampicillin [cytosol]

57. L-asparagine reversible transport via proton symport (periplasm)
   L-Asparagine [periplasm] + H+ [periplasm] → L-Asparagine [cytosol] + H+ [cytosol]
   Genes: k141_273_4

58. Arsenite efflux via ATP hydrolysis (periplasm), EC 3.6.3.16
   Arsenite [cytosol] + ATP [cytosol] + H2O [cytosol] → ADP [cytosol] + Arsenite [periplasm] + H+ [cytosol] + Phosphate [cytosol]
   Genes: k141_214_178

59. Arsenate reversible transport via symport (periplasm)
   Arsenate [periplasm] + H+ [periplasm] → Arsenate [cytosol] + H+ [cytosol]
   Genes: k141_122_2 or k141_214_158

60. L-aspartate transport via ABC system (periplasm), EC 3.6.3.21
   L-Aspartate [periplasm] + ATP [cytosol] + H2O [cytosol] → ADP [cytosol] + L-Aspartate [cytosol] + H+ [cytosol] + Phosphate [cytosol]
   Genes: (k141_248_2 and k141_248_3 and k141_248_4 and k141_248_5) or (k141_75_16 and k141_75_17 and k141_75_18 and k141_75_19)

61. L-aspartate uptake via facillitated diffusion
   L-Aspartate [periplasm] ⇌ L-Aspartate [cytosol]
   Genes: k141_95_11

62. Succinate:aspartate antiporter (periplasm)
   L-Aspartate [periplasm] + Succinate [cytosol] ⇌ L-Aspartate [cytosol] + Succinate [periplasm]
   Genes: k141_205_8 or k141_49_63 or k141_49_78

63. Succinate transport via diffusion in (periplasm)
   Succinate [periplasm] ⇌ Succinate [cytosol]
   Genes: k141_95_11

64. Citrate transport via succinate antiport (periplasm)
   Citrate [periplasm] + Succinate [cytosol] → Citrate [cytosol] + Succinate [periplasm]
   Genes: k141_205_17

65. Succinate transport via proton symport (2 H) (periplasm)
   2 H+ [periplasm] + Succinate [periplasm] → 2 H+ [cytosol] + Succinate [cytosol]
   Genes: k141_297_104 or k141_303_8

66. Succinate:fumarate antiporter (periplasm)
   Fumarate [periplasm] + Succinate [cytosol] ⇌ Fumarate [cytosol] + Succinate [periplasm]
   Genes: k141_205_8 or k141_49_63 or k141_49_78

67. Fumarate transport via diffusion in (periplasm)
   Fumarate [periplasm] ⇌ Fumarate [cytosol]
   Genes: k141_95_11

68. Succintate transport via proton symport (3 H) (periplasm)
   3 H+ [periplasm] + Succinate [periplasm] → 3 H+ [cytosol] + Succinate [cytosol]
   Genes: k141_49_63 or k141_49_78

69. Succinate:malate antiporter (periplasm)
   L-Malate [periplasm] + Succinate [cytosol] ⇌ L-Malate [cytosol] + Succinate [periplasm]
   Genes: k141_205_8 or k141_49_63 or k141_49_78

70. Succinate:D-tartrate antiporter (periplasm)
   Succinate [cytosol] + D-tartrate [periplasm] ⇌ Succinate [periplasm] + D-tartrate [cytosol]
   Genes: k141_49_78

71. Tartrate/succinate antiporter (periplasm)
   Succinate [cytosol] + L-tartrate [periplasm] ⇌ Succinate [periplasm] + L-tartrate [cytosol]
   Genes: k141_50_16

72. Aspartate transport via proton symport (2 H) (periplasm)
   L-Aspartate [periplasm] + 2 H+ [periplasm] → L-Aspartate [cytosol] + 2 H+ [cytosol]
   Genes: k141_303_8

73. L-asparate transport via proton symport (3 H) (periplasm)
   L-Aspartate [periplasm] + 3 H+ [periplasm] → L-Aspartate [cytosol] + 3 H+ [cytosol]
   Genes: k141_49_63 or k141_49_78

74. L-aspartate transport in via proton symport (periplasm)
   L-Aspartate [periplasm] + H+ [periplasm] → L-Aspartate [cytosol] + H+ [cytosol]
   Genes: k141_49_127

75. Beta-alanine transport in via proton symport (periplasm)
   Beta-Alanine [periplasm] + H+ [periplasm] → Beta-Alanine [cytosol] + H+ [cytosol]
   Genes: k141_117_31 or k141_21_12 or k141_56_6

76. Butanesulfonate transport via ABC system (periplasm)
   ATP [cytosol] + Butanesulfonate [periplasm] + H2O [cytosol] → ADP [cytosol] + Butanesulfonate [cytosol] + H+ [cytosol] + Phosphate [cytosol]
   Genes: k141_20_28 or k141_241_21 or (k141_20_25 and k141_20_28) or (k141_241_21 and k141_241_22) or (k141_20_25 and k141_20_26 and k141_20_28) or (k141_241_20 and k141_241_21 and k141_241_22)

77. Butyrate transport via proton symport, reversible (periplasm)
   Butyrate (n-C4:0) [periplasm] + H+ [periplasm] → Butyrate (n-C4:0) [cytosol] + H+ [cytosol]
   Genes: k141_111_33 or k141_49_137

78. Butyrate transport via sodium symport (periplasm)
   Butyrate (n-C4:0) [periplasm] + Sodium [periplasm] → Butyrate (n-C4:0) [cytosol] + Sodium [cytosol]
   Genes: k141_49_137

79. Benzoate transport in via proton symport (periplasm)
   Benzoate [periplasm] + H+ [periplasm] → Benzoate [cytosol] + H+ [cytosol]
   Genes: k141_241_12

80. Benzoate transport in via proton symport  2H
   Benzoate [periplasm] + 2 H+ [periplasm] → Benzoate [cytosol] + 2 H+ [cytosol]
   Genes: k141_303_8

81. Calcium transport via ABC system (periplasm), EC 3.6.3.8
   ATP [cytosol] + Calcium [periplasm] + H2O [cytosol] → ADP [cytosol] + Calcium [cytosol] + H+ [cytosol] + Phosphate [cytosol]
   Genes: k141_219_9

82. L-Cysteinylglycine (Cys-Gly) transport via ABC system (periplasm)
   ATP [cytosol] + Cys Gly [periplasm] + H2O [cytosol] → ADP [cytosol] + Cys Gly [cytosol] + H+ [cytosol] + Phosphate [cytosol]
   Genes: k141_113_26 and k141_113_28 and k141_113_29 and k141_113_30 and k141_113_31

83. Choline transport via ABC system (periplasm)
   ATP [cytosol] + Choline [periplasm] + H2O [cytosol] → ADP [cytosol] + Choline [cytosol] + H+ [cytosol] + Phosphate [cytosol]
   Genes: (k141_56_22 and k141_56_23) or (k141_58_13 and k141_58_14) or (k141_58_13 and k141_58_14 and k141_58_15) or (k141_58_13 and k141_58_14 and k141_58_15 and k141_58_16)

84. Choline transport via proton symport (periplasm)
   Choline [periplasm] + H+ [periplasm] → Choline [cytosol] + H+ [cytosol]
   Genes: k141_257_2 or k141_55_109

85. Choline  sodium cotransport
   Choline [periplasm] + Sodium [periplasm] → Choline [cytosol] + Sodium [cytosol]
   Genes: k141_257_2

86. Citrate transport via sodium symport  periplasm
   Citrate [periplasm] + Sodium [periplasm] → Citrate [cytosol] + Sodium [cytosol]
   Genes: k141_117_73

87. Citrate proton symport periplasm
   Citrate [periplasm] + H+ [periplasm] → Citrate [cytosol] + H+ [cytosol]
   Genes: k141_18_24 or k141_295_68

88. Citrate transport periplasm
   Citrate [periplasm] → Citrate [cytosol]
   Genes: k141_117_73

89. Chloramphenicol transport via diffusion  periplasm to cytosol
   Chloramphenicol [periplasm] → Chloramphenicol [cytosol]

90. CO2 transporter via diffusion (periplasm)
   CO2 [periplasm] ⇌ CO2 [cytosol]
   Genes: none (spontaneous)

91. Coprogen transport via ABC system (periplasm)
   ATP [cytosol] + Coprogen [periplasm] + H2O [cytosol] → ADP [cytosol] + Coprogen [cytosol] + H+ [cytosol] + Phosphate [cytosol]
   Genes: k141_28_18 and k141_28_19 and k141_28_20

92. Creatine transport via proton symport  reversible  periplasm
   Creatine cytosol [periplasm] + H+ [periplasm] → Creatine cytosol [cytosol] + H+ [cytosol]
   Genes: k141_49_90

93. L-carnitine transport via ABC system (periplasm)
   ATP [cytosol] + L-Carnitine [periplasm] + H2O [cytosol] → ADP [cytosol] + L-Carnitine [cytosol] + H+ [cytosol] + Phosphate [cytosol]
   Genes: (k141_56_22 and k141_56_23) or (k141_58_13 and k141_58_14) or (k141_56_22 and k141_56_23 and k141_56_24)

94. L-carnitine outward transport (H+ antiport)
   L-Carnitine [periplasm] + H+ [periplasm] → L-Carnitine [cytosol] + H+ [cytosol]
   Genes: k141_49_90

95. Carnitine/butyrobetaine antiporter (periplasm)
   L-Carnitine [periplasm] + Gamma-butyrobetaine [cytosol] → L-Carnitine [cytosol] + Gamma-butyrobetaine [periplasm]
   Genes: k141_297_71

96. Cytosine transport in via proton symport (periplasm)
   Cytosine [periplasm] + H+ [periplasm] → Cytosine [cytosol] + H+ [cytosol]
   Genes: k141_117_63

97. Crotonobetaine transport via ABC system (periplasm)
   ATP [cytosol] + Crotonobetaine [periplasm] + H2O [cytosol] → ADP [cytosol] + Crotonobetaine [cytosol] + H+ [cytosol] + Phosphate [cytosol]
   Genes: k141_56_22 and k141_56_23 and k141_56_24

98. Cronobetaine outward transport (H+ antiport)
   Crotonobetaine [periplasm] + H+ [periplasm] ⇌ Crotonobetaine [cytosol] + H+ [cytosol]
   Genes: k141_49_90

99. Copper transport via ABC system (periplasm), EC 3.6.3.4
   ATP [cytosol] + Copper [periplasm] + H2O [cytosol] → ADP [cytosol] + Copper [cytosol] + H+ [cytosol] + Phosphate [cytosol]
   Genes: k141_255_33 or (k141_213_66 and k141_213_67)

100. Cyanate transport via proton symport  periplasm
   Hydrogen cyanide [periplasm] + H+ [periplasm] → Hydrogen cyanide [cytosol] + H+ [cytosol]
   Genes: k141_55_99

101. Cyanate transport via proton symport (periplasm)
   Cyanate [periplasm] + H+ [periplasm] → Cyanate [cytosol] + H+ [cytosol]

102. D-cysteine uptake via ABC system (periplasm)
   ATP [cytosol] + D-Cysteine [periplasm] + H2O [cytosol] → ADP [cytosol] + D-Cysteine [cytosol] + H+ [cytosol] + Phosphate [cytosol]

103. Cytidine transport in via proton symport (periplasm)
   Cytidine [periplasm] + H+ [periplasm] → Cytidine [cytosol] + H+ [cytosol]
   Genes: k141_17_40 or k141_196_18

104. Co transport via diffusion (periplasm to cytosol)
   Carbon monoxide [periplasm] ⇌ Carbon monoxide [cytosol]
   Genes: none (spontaneous)

105. Deoxyadenosine transport in via proton symport (periplasm)
   Deoxyadenosine [periplasm] + H+ [periplasm] → Deoxyadenosine [cytosol] + H+ [cytosol]
   Genes: k141_17_40 or k141_196_18

106. D-alanine transport via ABC peptide transporter
   D-Alanine [periplasm] + ATP [cytosol] + H2O [cytosol] → ADP [cytosol] + D-Alanine [cytosol] + H+ [cytosol] + Phosphate [cytosol]
   Genes: k141_214_113 and k141_214_114 and k141_214_115 and k141_214_116 and k141_214_119

107. D-alanine transport in via proton symport (periplasm)
   D-Alanine [periplasm] + H+ [periplasm] → D-Alanine [cytosol] + H+ [cytosol]
   Genes: k141_117_31 or k141_21_12

108. M-diaminopimelic acid ABC transport (periplasm)
   Meso-2,6-Diaminoheptanedioate [periplasm] + ATP [cytosol] + H2O [cytosol] → Meso-2,6-Diaminoheptanedioate [cytosol] + ADP [cytosol] + H+ [cytosol] + Phosphate [cytosol]
   Genes: k141_213_12

109. Deoxycytidine transport in via proton symport (periplasm)
   Deoxycytidine [periplasm] + H+ [periplasm] → Deoxycytidine [cytosol] + H+ [cytosol]
   Genes: k141_17_40 or k141_196_18

110. 2-dehydro-3-deoxy-D-gluconate transport via proton symport, reversible (periplasm)
   2-Dehydro-3-deoxy-D-gluconate [periplasm] + H+ [periplasm] → 2-Dehydro-3-deoxy-D-gluconate [cytosol] + H+ [cytosol]
   Genes: k141_11_10 or k141_11_11

111. Deoxyguanosine transport in via proton symport (periplasm)
   Deoxyguanosine [periplasm] + H+ [periplasm] → Deoxyguanosine [cytosol] + H+ [cytosol]
   Genes: k141_17_40

112. Dihydroxyacetone transport via facilitated diffusion (periplasm)
   Dihydroxyacetone [periplasm] ⇌ Dihydroxyacetone [cytosol]

113. Deoxyinosine transport in via proton symport (periplasm)
   Deoxyinosine [periplasm] + H+ [periplasm] → Deoxyinosine [cytosol] + H+ [cytosol]
   Genes: k141_17_40

114. Deoxy D ribose transport via proton symport periplasm
   Deoxyribose [periplasm] + H+ [periplasm] → Deoxyribose [cytosol] + H+ [cytosol]
   Genes: k141_292_75

115. D-serine transport in via proton symport (periplasm)
   H+ [periplasm] + D-Serine [periplasm] → H+ [cytosol] + D-Serine [cytosol]
   Genes: k141_117_31 or k141_21_12

116. Deoxyuridine transport in via proton symport (periplasm)
   Deoxyuridine [periplasm] + H+ [periplasm] → Deoxyuridine [cytosol] + H+ [cytosol]
   Genes: k141_17_40 or k141_196_18

117. 1-deoxy-d-xyluose transport
   1-deoxy-D-xylulose [periplasm] + H+ [periplasm] → 1-deoxy-D-xylulose [cytosol] + H+ [cytosol]

118. D-lactate transport via proton symport (periplasm)
   H+ [periplasm] + D-Lactate [periplasm] → H+ [cytosol] + D-Lactate [cytosol]
   Genes: k141_299_60 or k141_44_41

119. Ethanolamine transport in via proton symport
   Ethanolamine [periplasm] + H+ [periplasm] → Ethanolamine [cytosol] + H+ [cytosol]
   Genes: k141_289_40

120. Ethanesulfonate transport via ABC system (periplasm)
   ATP [cytosol] + Ethanesulfonate [periplasm] + H2O [cytosol] → ADP [cytosol] + Ethanesulfonate [cytosol] + H+ [cytosol] + Phosphate [cytosol]
   Genes: k141_20_28 or k141_241_21 or (k141_20_25 and k141_20_28) or (k141_241_21 and k141_241_22) or (k141_20_25 and k141_20_26 and k141_20_28) or (k141_241_20 and k141_241_21 and k141_241_22)

121. Ethanol reversible transport via diffusion (periplasm)
   Ethanol [periplasm] ⇌ Ethanol [cytosol]
   Genes: none (spontaneous)

122. Fructose-6-phosphate transport via phosphate antiport (periplasm)
   D-Fructose 6-phosphate [periplasm] + 2 Phosphate [cytosol] → D-Fructose 6-phosphate [cytosol] + 2 Phosphate [periplasm]
   Genes: k141_265_21

123. Fatty-acid--CoA ligase (butanoate transport via vectoral Co-A coupling)
   ATP [cytosol] + Butyrate (n-C4:0) [periplasm] + CoA [cytosol] + H+ [periplasm] → AMP [cytosol] + Butanoyl-CoA [cytosol] + H+ [cytosol] + Diphosphate [cytosol]
   Genes: k141_55_7

124. Fatty-acid--CoA ligase (isovalerate transport via vectoral Co-A coupling)
   3-Methylbutanoic acid [periplasm] + ATP [cytosol] + CoA [cytosol] + H+ [periplasm] → AMP [cytosol] + H+ [cytosol] + Isovaleryl-CoA [cytosol] + Diphosphate [cytosol]
   Genes: k141_55_7

125. Fatty-acid--CoA ligase (pentanoate / valerate transport via vectoral Co-A coupling)
   ATP [cytosol] + CoA [cytosol] + H+ [periplasm] + Pentanoate [periplasm] → AMP [cytosol] + H+ [cytosol] + Diphosphate [cytosol] + Pentanoyl-CoA [cytosol]
   Genes: k141_55_113 or k141_55_7

126. FAD transporter, periplasm
   FAD [cytosol] → FAD [periplasm]
   Genes: k141_18_27

127. Formaldehyde transport via diffusion (periplasm)
   Formaldehyde [periplasm] ⇌ Formaldehyde [cytosol]
   Genes: none (spontaneous)

128. Iron (III) transport via ABC system (GTP) (periplasm)
   Iron (Fe3+) [periplasm] + GTP [cytosol] + H2O [cytosol] → Iron (Fe3+) [cytosol] + GDP [cytosol] + H+ [cytosol] + Phosphate [cytosol]
   Genes: k141_214_68

129. Enterochelin transport2 via ABC system periplasm
   ATP [cytosol] + Enterochelin [cytosol] + H2O [cytosol] → ADP [cytosol] + Enterochelin [periplasm] + H+ [cytosol] + Phosphate [cytosol]
   Genes: k141_20_6 or k141_263_13

130. Enterochelin transport (secretion)
   Enterochelin [cytosol] + H+ [periplasm] → Enterochelin [periplasm] + H+ [cytosol]
   Genes: k141_205_37

131. FMN transporter, periplasm
   FMN C17H19N4O9P [cytosol] → FMN C17H19N4O9P [periplasm]
   Genes: k141_18_27

132. Formamide transport
   Formamide [cytosol] ⇌ Formamide [periplasm]

133. D-fructuronate transport via proton symport, reversible (periplasm)
   D-Fructuronate [periplasm] + H+ [periplasm] → D-Fructuronate [cytosol] + H+ [cytosol]
   Genes: k141_16_11

134. L-fucose transport via proton symport (periplasm)
   L-Fucose [periplasm] + H+ [periplasm] → L-Fucose [cytosol] + H+ [cytosol]
   Genes: k141_292_75

135. Fumarate transport via proton symport (2 H) (periplasm)
   Fumarate [periplasm] + 2 H+ [periplasm] → Fumarate [cytosol] + 2 H+ [cytosol]
   Genes: k141_303_8

136. Fumarate transport via proton symport (3 H) (periplasm)
   Fumarate [periplasm] + 3 H+ [periplasm] → Fumarate [cytosol] + 3 H+ [cytosol]
   Genes: k141_205_8 or k141_49_63 or k141_49_78

137. Sn-glycerol-3-phosphocholine transport via ABC system (periplasm)
   ATP [cytosol] + Sn-Glycero-3-phosphocholine [periplasm] + H2O [cytosol] → ADP [cytosol] + Sn-Glycero-3-phosphocholine [cytosol] + H+ [cytosol] + Phosphate [cytosol]
   Genes: k141_214_108 and k141_214_109 and k141_214_110 and k141_214_111

138. Sn-glycerol-3-phosphoethanolamine transport via ABC system (periplasm)
   ATP [cytosol] + Sn-Glycero-3-phosphoethanolamine [periplasm] + H2O [cytosol] → ADP [cytosol] + Sn-Glycero-3-phosphoethanolamine [cytosol] + H+ [cytosol] + Phosphate [cytosol]
   Genes: k141_214_108 and k141_214_109 and k141_214_110 and k141_214_111

139. Sn-glycerol-3-phosphoglycerol transport via ABC system (periplasm)
   ATP [cytosol] + Glycerophosphoglycerol [periplasm] + H2O [cytosol] → ADP [cytosol] + Glycerophosphoglycerol [cytosol] + H+ [cytosol] + Phosphate [cytosol]
   Genes: k141_214_108 and k141_214_109 and k141_214_110 and k141_214_111

140. Sn-glycerol-3-phosphoethanolamine transport via ABC system (periplasm)
   ATP [cytosol] + Sn-Glycero-3-phospho-1-inositol [periplasm] + H2O [cytosol] → ADP [cytosol] + Sn-Glycero-3-phospho-1-inositol [cytosol] + H+ [cytosol] + Phosphate [cytosol]
   Genes: k141_214_108 and k141_214_109 and k141_214_110 and k141_214_111

141. Sn-glycerol-3-phosphoserine transport via ABC system (periplasm)
   ATP [cytosol] + Glycerophosphoserine [periplasm] + H2O [cytosol] → ADP [cytosol] + Glycerophosphoserine [cytosol] + H+ [cytosol] + Phosphate [cytosol]
   Genes: k141_214_108 and k141_214_109 and k141_214_110 and k141_214_111

142. Glucose-6-phosphate transport via phosphate antiport (periplasm)
   D-Glucose 6-phosphate [periplasm] + 2 Phosphate [cytosol] → D-Glucose 6-phosphate [cytosol] + 2 Phosphate [periplasm]
   Genes: k141_265_21

143. L-galactonate transport via proton symport (periplasm)
   L-Galactonate [periplasm] + H+ [periplasm] → L-Galactonate [cytosol] + H+ [cytosol]
   Genes: k141_11_67 or k141_170_2

144. D-galactonate transport via proton symport (periplasm)
   D-Galactonate [periplasm] + H+ [periplasm] → D-Galactonate [cytosol] + H+ [cytosol]
   Genes: k141_32_8

145. D-galactarte transport via proton symport, reversible (periplasm)
   D-Galactarate [periplasm] + H+ [periplasm] → D-Galactarate [cytosol] + H+ [cytosol]
   Genes: k141_107_29 or k141_111_61 or k141_292_87 or k141_32_8

146. D-galacturonate transport via proton symport, reversible (periplasm)
   D-Galacturonate [periplasm] + H+ [periplasm] → D-Galacturonate [cytosol] + H+ [cytosol]
   Genes: k141_223_5 or (k141_17_29 and k141_17_31)

147. D-galactose transport via ABC system (periplasm), EC 3.6.3.17
   ATP [cytosol] + D-Galactose [periplasm] + H2O [cytosol] → ADP [cytosol] + D-Galactose [cytosol] + H+ [cytosol] + Phosphate [cytosol]
   Genes: (k141_209_15 and k141_209_16 and k141_209_17) or (k141_219_21 and k141_219_22 and k141_219_24) or (k141_219_21 and k141_219_22 and k141_219_23 and k141_219_24)

148. D-galactose transport in via proton symport (periplasm)
   D-Galactose [periplasm] + H+ [periplasm] → D-Galactose [cytosol] + H+ [cytosol]
   Genes: k141_17_16

149. D-Glucosamine 6-phosphate transport via phosphate antiport (periplasm)
   D-Glucosamine 6-phosphate [periplasm] + 2 Phosphate [cytosol] → D-Glucosamine 6-phosphate [cytosol] + 2 Phosphate [periplasm]
   Genes: k141_265_21